Path2Models BMID000000141423: Butanoate metabolism
Organism: Vibrio cholerae IEC224
19 reactions and 30 genes.
The model assigns no subsystems; reactions are grouped by the KEGG pathway of their KEGG reaction, so a group may be only a fragment of its pathway. Arrows are two-way because the pipeline did not curate directions.

- H(+) + NADH(2-) + acetoacetyl-CoA(4-) ⇌ (S)-3-hydroxybutanoyl-CoA(4-) + NAD(+) in the intracellular. (S)-3-Hydroxybutanoyl-CoA:NAD+ oxidoreductase (EC 1.1.1.157, 1.1.1.211, 1.1.1.35), encoded by O3Y_04860 or O3Y_13185.
- H2O + crotonoyl-CoA(4-) ⇌ (S)-3-hydroxybutanoyl-CoA(4-) in the intracellular. (S)-3-Hydroxybutanoyl-CoA hydro-lyase (EC 4.2.1.-, 4.2.1.116, 4.2.1.17, 4.2.1.55), encoded by O3Y_04860 or O3Y_13185.
- (R)-3-hydroxybutanoyl-CoA(4-) ⇌ (S)-3-hydroxybutanoyl-CoA(4-) in the intracellular. (S)-3-Hydroxybutanoyl-CoA 3-epimerase (EC 5.1.2.3), encoded by O3Y_04860 or O3Y_13185.
- H(+) + acetoacetyl-CoA(4-) + NADPH ⇌ (S)-3-hydroxybutanoyl-CoA(4-) + NADP(+) in the intracellular. (S)-3-Hydroxybutanoyl-CoA:NADP+ oxidoreductase (EC 1.1.1.157, 1.1.1.35), encoded by O3Y_04860 or O3Y_13185.
- 2 H(+) + succinate(2-) + NADPH ⇌ 4-oxobutanoate + H2O + NADP(+) in the intracellular. Succinate-semialdehyde:NADP+ oxidoreductase (EC 1.2.1.16, 1.2.1.79), encoded by O3Y_08460.
- H(+) + acetoacetyl-CoA(4-) + NADPH ⇌ (R)-3-hydroxybutanoyl-CoA(4-) + NADP(+) in the intracellular. (R)-3-Hydroxybutanoyl-CoA:NADP+ oxidoreductase (EC 1.1.1.36), encoded by O3Y_16773.
- CoA + poly(3-hydroxybutyrate) ⇌ (R)-3-hydroxybutanoyl-CoA(4-) in the intracellular. R04254 (EC 2.3.1.-), encoded by O3Y_16758.
- 2 H(+) + NADH(2-) + succinate(2-) ⇌ 4-oxobutanoate + H2O + NAD(+) in the intracellular. Succinate-semialdehyde:NAD+ oxidoreductase (EC 1.2.1.16, 1.2.1.24), encoded by O3Y_08460.
- H(+) + NADH(2-) + butanoyl-CoA ⇌ butanal + CoA + NAD(+) in the intracellular. butanal:NAD+ oxidoreductase (CoA-acylating) (EC 1.2.1.10, 1.2.1.57), encoded by O3Y_09825.
- 4-oxobutanoate + L-glutamate ⇌ 4-aminobutanoate + 2-oxoglutarate in the intracellular. 4-aminobutanoate:2-oxoglutarate aminotransferase (EC 2.6.1.19), encoded by O3Y_16373.
- H(+) + L-glutamate ⇌ CO(2) + 4-aminobutanoate in the intracellular. L-glutamate 1-carboxy-lyase (4-aminobutanoate-forming) (EC 4.1.1.15, 4.1.1.19), encoded by O3Y_05360.
- 4-oxobutanoate + L-alanine zwitterion ⇌ 4-aminobutanoate + pyruvate in the intracellular. 4-aminobutyrate transaminase (pyruvate dependent) (EC 2.6.1.-, 2.6.1.96), encoded by O3Y_16373.
- H(+) + 2 pyruvate ⇌ CO(2) + 2-acetyllactate in the intracellular. pyruvate:pyruvate acetaldehydetransferase (decarboxylating) (EC 2.2.1.6, 4.1.3.18), encoded by O3Y_00140 or O3Y_00145 or O3Y_07710 or O3Y_11895 or O3Y_11900.
- H(+) + 2-acetyllactate ⇌ CO(2) + (R)-acetoin in the intracellular. 2-Acetolactate carboxy-lyase (EC 4.1.1.5), encoded by O3Y_07705.
- H(+) + CO(2) + reduced ferredoxin + acetyl-CoA(4-) ⇌ CoA + oxidized ferredoxin + pyruvate in the intracellular. pyruvate:ferredoxin 2-oxidoreductase (CoA-acetylating) (EC 1.2.7.-, 1.2.7.1), encoded by O3Y_09045 or O3Y_11550 or O3Y_11555 or O3Y_11560 or O3Y_12635 or O3Y_16023.
- CoA + pyruvate ⇌ acetyl-CoA(4-) + formate in the intracellular. Acetyl-CoA:formate C-acetyltransferase (EC 1.97.1.4, 2.3.1.54), encoded by O3Y_09045 or O3Y_11550 or O3Y_11555 or O3Y_11560 or O3Y_12635.
- CoA + acetoacetyl-CoA(4-) ⇌ 2 acetyl-CoA(4-) in the intracellular. Acetyl-CoA:acetyl-CoA C-acetyltransferase (EC 2.3.1.16, 2.3.1.9), encoded by O3Y_16768.
- diphosphate(3-) + acetoacetyl-CoA(4-) + AMP ⇌ CoA + acetoacetate + ATP in the intracellular. Acetoacetate:CoA ligase (AMP-forming) (EC 6.2.1.16), encoded by O3Y_17398.
- succinate(2-) + Ubiquinone ⇌ Ubiquinol + fumarate(2-) in the intracellular. Succinate:ubiquinone oxidoreductase (EC 1.3.5.1), encoded by O3Y_10085 or O3Y_10090 or O3Y_10095 or O3Y_10100 or O3Y_12705 or O3Y_12710 or O3Y_12715 or O3Y_12720.